AGORA2 Escherichia coli O111 H8 str CVM9574: Transport, periplasmatic (part 4 of 5)
Organism: Escherichia coli O111 H8 str CVM9574
1131 reactions.

676. beta-glucuronidase reaction product export Ketoprofen (2-(3-Benzoylphenyl)Propionic Acid), periplasmatic
   Ketoprofen (2-(3-Benzoylphenyl)Propionic Acid) [cytosol] => Ketoprofen (2-(3-Benzoylphenyl)Propionic Acid) [periplasm]

677. Ketoprofen (2-(3-Benzoylphenyl)Propionic Acid) diffusion extracellular to periplasm
   Ketoprofen (2-(3-Benzoylphenyl)Propionic Acid) [extracellular space] <=> Ketoprofen (2-(3-Benzoylphenyl)Propionic Acid) [periplasm]

678. potassium diffusion extracellular to periplasm
   potassium [extracellular space] <=> potassium [periplasm]

679. potassium transport via uniport reversible (facilitated diffusion), periplasmatic
   potassium [periplasm] <=> potassium [cytosol]

680. potassium proton antiporter irreversible, periplasmatic
   H+ [periplasm] + potassium [cytosol] => H+ [cytosol] + potassium [periplasm]

681. Lactulose diffusion extracellular to periplasm
   Lactulose [extracellular space] <=> Lactulose [periplasm]

682. Lactulose transport via proton symport, periplasmatic
   H+ [periplasm] + Lactulose [periplasm] <=> H+ [cytosol] + Lactulose [cytosol]

683. D-lactate diffusion extracellular to periplasm
   D-lactate [extracellular space] <=> D-lactate [periplasm]

684. D-Lactate Transport via Proton Symport, periplasmatic
   H+ [periplasm] + D-lactate [periplasm] <=> H+ [cytosol] + D-lactate [cytosol]

685. L-lactate diffusion extracellular to periplasm
   L-lactate [extracellular space] <=> L-lactate [periplasm]

686. L-Lactate Reversible Transport via Proton Symport, periplasmatic
   H+ [periplasm] + L-lactate [periplasm] <=> H+ [cytosol] + L-lactate [cytosol]

687. Lactose diffusion extracellular to periplasm
   Lactose [extracellular space] <=> Lactose [periplasm]

688. lactose transport via ABC system (import), periplasmatic
   ATP [cytosol] + H2O [cytosol] + Lactose [periplasm] => ADP [cytosol] + H+ [cytosol] + Lactose [cytosol] + phosphate [cytosol]

689. Lactose transport via proton symport, periplasmatic
   H+ [periplasm] + Lactose [periplasm] <=> H+ [cytosol] + Lactose [cytosol]

690. L-cysteate(1-) diffusion extracellular to periplasm
   L-cysteate(1-) [extracellular space] <=> L-cysteate(1-) [periplasm]

691. L-cysteate transport via ABC system, periplasmatic
   L-cysteate(1-) [periplasm] + ATP [cytosol] + H2O [cytosol] => L-cysteate(1-) [cytosol] + ADP [cytosol] + H+ [cytosol] + phosphate [cytosol]

692. L-leucine diffusion extracellular to periplasm
   L-leucine [extracellular space] <=> L-leucine [periplasm]

693. L-leucine transport via ABC system, periplasmatic
   ATP [cytosol] + H2O [cytosol] + L-leucine [periplasm] => ADP [cytosol] + H+ [cytosol] + L-leucine [cytosol] + phosphate [cytosol]

694. L-leucine reversible transport via proton symport, periplasmatic
   H+ [periplasm] + L-leucine [periplasm] <=> H+ [cytosol] + L-leucine [cytosol]

695. beta-glucuronidase reaction product export Losartan-E3174/ losartan-M6, periplasmatic
   Losartan-E3174/ losartan-M6 [cytosol] => Losartan-E3174/ losartan-M6 [periplasm]

696. Losartan-E3174/ losartan-M6 diffusion extracellular to periplasm
   Losartan-E3174/ losartan-M6 [extracellular space] <=> Losartan-E3174/ losartan-M6 [periplasm]

697. Losartan-N1-glucuronide diffusion extracellular to periplasm
   Losartan-N1-glucuronide [extracellular space] <=> Losartan-N1-glucuronide [periplasm]

698. Glucuronate transport in via proton symport Losartan-N1-glucuronide, periplasmatic
   H+ [periplasm] + Losartan-N1-glucuronide [periplasm] => H+ [cytosol] + Losartan-N1-glucuronide [cytosol]

699. Losartan-M4 (glucuronide derivative) diffusion extracellular to periplasm
   Losartan-M4 (glucuronide derivative) [extracellular space] <=> Losartan-M4 (glucuronide derivative) [periplasm]

700. Glucuronate transport in via proton symport Losartan-M4 (glucuronide derivative), periplasmatic
   H+ [periplasm] + Losartan-M4 (glucuronide derivative) [periplasm] => H+ [cytosol] + Losartan-M4 (glucuronide derivative) [cytosol]

701. Losartan-N2-glucuronide / Losartan-M7 diffusion extracellular to periplasm
   Losartan-N2-glucuronide / Losartan-M7 [extracellular space] <=> Losartan-N2-glucuronide / Losartan-M7 [periplasm]

702. Glucuronate transport in via proton symport Losartan-N2-glucuronide / Losartan-M7, periplasmatic
   H+ [periplasm] + Losartan-N2-glucuronide / Losartan-M7 [periplasm] => H+ [cytosol] + Losartan-N2-glucuronide / Losartan-M7 [cytosol]

703. beta-glucuronidase reaction product export Losartan, periplasmatic
   Losartan [cytosol] => Losartan [periplasm]

704. Losartan diffusion extracellular to periplasm
   Losartan [extracellular space] <=> Losartan [periplasm]

705. L-lysine diffusion extracellular to periplasm
   L-lysine [extracellular space] <=> L-lysine [periplasm]

706. L-lysine reversible transport via proton symport, periplasmatic
   H+ [periplasm] + L-lysine [periplasm] <=> H+ [cytosol] + L-lysine [cytosol]

707. L-lysine transport out via proton antiport (cytoplasm to extracellular), periplasmatic
   H+ [periplasm] + L-lysine [cytosol] => H+ [cytosol] + L-lysine [periplasm]

708. Maltohexaose diffusion extracellular to periplasm
   Maltohexaose [extracellular space] <=> Maltohexaose [periplasm]

709. maltohexaose transport via ABC system, periplasmatic
   ATP [cytosol] + H2O [cytosol] + Maltohexaose [periplasm] => ADP [cytosol] + H+ [cytosol] + Maltohexaose [cytosol] + phosphate [cytosol]

710. maltotriose diffusion extracellular to periplasm
   maltotriose [extracellular space] <=> maltotriose [periplasm]

711. Maltotriose transport via ABC system, periplasmatic, EC 3.6.3
   ATP [cytosol] + H2O [cytosol] + maltotriose [periplasm] => ADP [cytosol] + H+ [cytosol] + maltotriose [cytosol] + phosphate [cytosol]

712. Maltose diffusion extracellular to periplasm
   Maltose [extracellular space] <=> Maltose [periplasm]

713. maltose transport via ABC system, periplasmatic, EC 3.6.3.19
   ATP [cytosol] + H2O [cytosol] + Maltose [periplasm] => ADP [cytosol] + H+ [cytosol] + Maltose [cytosol] + phosphate [cytosol]

714. maltose transport via PEP:Pyr PTS, periplasmatic
   Maltose [periplasm] + Phosphoenolpyruvate [cytosol] => Maltose 6-phosphate [cytosol] + Pyruvate [cytosol]

715. (S)-malate(2-) diffusion extracellular to periplasm
   L-malate [extracellular space] <=> L-malate [periplasm]

716. Malate transport via proton symport (2 H), periplasmatic
   2 H+ [periplasm] + L-malate [periplasm] => 2 H+ [cytosol] + L-malate [cytosol]

717. D-Mannose 6-phosphate diffusion extracellular to periplasm
   D-Mannose 6-phosphate [extracellular space] <=> D-Mannose 6-phosphate [periplasm]

718. Mannose-6-phosphate transport via phosphate antiport, periplasmatic
   D-Mannose 6-phosphate [periplasm] + 2 phosphate [cytosol] => D-Mannose 6-phosphate [cytosol] + 2 phosphate [periplasm]

719. mannotriose (beta-1,4) diffusion extracellular to periplasm
   mannotriose (beta-1,4) [extracellular space] <=> mannotriose (beta-1,4) [periplasm]

720. mannotriose transport via ABC transporter, periplasmatic
   ATP [cytosol] + H2O [cytosol] + mannotriose (beta-1,4) [periplasm] => ADP [cytosol] + H+ [cytosol] + mannotriose (beta-1,4) [cytosol] + phosphate [cytosol]

721. D-Mannose diffusion extracellular to periplasm
   D-Mannose [extracellular space] <=> D-Mannose [periplasm]

722. mannose transport via ABC transporter, periplasmatic
   ATP [cytosol] + H2O [cytosol] + D-Mannose [periplasm] => ADP [cytosol] + H+ [cytosol] + D-Mannose [cytosol] + phosphate [cytosol]

723. D-mannose transport via PEP:Pyr PTS, periplasmatic
   D-Mannose [periplasm] + Phosphoenolpyruvate [cytosol] => D-Mannose 6-phosphate [cytosol] + Pyruvate [cytosol]

724. Midazolam-Glucuronide diffusion extracellular to periplasm
   Midazolam-Glucuronide [extracellular space] <=> Midazolam-Glucuronide [periplasm]

725. Glucuronate transport in via proton symport Midazolam-glucuronide, periplasmatic
   H+ [periplasm] + Midazolam-Glucuronide [periplasm] => H+ [cytosol] + Midazolam-Glucuronide [cytosol]

726. Midazolam Glucuronide diffusion extracellular to periplasm
   Midazolam Glucuronide [extracellular space] <=> Midazolam Glucuronide [periplasm]

727. Glucuronate transport in via proton symport Midazolam Glucuronide, periplasmatic
   H+ [periplasm] + Midazolam Glucuronide [periplasm] => H+ [cytosol] + Midazolam Glucuronide [cytosol]

728. beta-glucuronidase reaction product export Midazolam, periplasmatic
   Midazolam [cytosol] => Midazolam [periplasm]

729. Midazolam diffusion extracellular to periplasm
   Midazolam [extracellular space] <=> Midazolam [periplasm]

730. Melibiose diffusion extracellular to periplasm
   Melibiose [extracellular space] <=> Melibiose [periplasm]

731. Melibiose transport in via symport, reversible, periplasmatic
   H+ [periplasm] + Melibiose [periplasm] <=> H+ [cytosol] + Melibiose [cytosol]

732. methanol diffusion extracellular to periplasm
   methanol [extracellular space] <=> methanol [periplasm]

733. Methanol Diffusion, periplasmatic
   methanol [periplasm] <=> methanol [cytosol]

734. L-methionyl-L-alanine diffusion extracellular to periplasm
   L-methionyl-L-alanine [extracellular space] <=> L-methionyl-L-alanine [periplasm]

735. L-methionyl-L-alanine transport via ABC system, periplasmatic
   ATP [cytosol] + H2O [cytosol] + L-methionyl-L-alanine [periplasm] => ADP [cytosol] + H+ [cytosol] + L-methionyl-L-alanine [cytosol] + phosphate [cytosol]

736. L-methionine-R-sulfoxide diffusion extracellular to periplasm
   L-methionine-R-sulfoxide [extracellular space] <=> L-methionine-R-sulfoxide [periplasm]

737. L-methionine R-oxide transport via ABC system, periplasmatic
   ATP [cytosol] + H2O [cytosol] + L-methionine-R-sulfoxide [periplasm] => ADP [cytosol] + H+ [cytosol] + L-methionine-R-sulfoxide [cytosol] + phosphate [cytosol]

738. L-Methionine Sulfoxide diffusion extracellular to periplasm
   L-Methionine Sulfoxide [extracellular space] <=> L-Methionine Sulfoxide [periplasm]

739. L-methionine S-oxide transport via ABC system, periplasmatic
   ATP [cytosol] + H2O [cytosol] + L-Methionine Sulfoxide [periplasm] => ADP [cytosol] + H+ [cytosol] + L-Methionine Sulfoxide [cytosol] + phosphate [cytosol]

740. D-Methionine diffusion extracellular to periplasm
   D-Methionine [extracellular space] <=> D-Methionine [periplasm]

741. D-methionine transport via ABC system, periplasmatic
   ATP [cytosol] + H2O [cytosol] + D-Methionine [periplasm] => ADP [cytosol] + H+ [cytosol] + D-Methionine [cytosol] + phosphate [cytosol]

742. L-methionine diffusion extracellular to periplasm
   L-methionine [extracellular space] <=> L-methionine [periplasm]

743. L-methionine transport via ABC system, periplasmatic
   ATP [cytosol] + H2O [cytosol] + L-methionine [periplasm] => ADP [cytosol] + H+ [cytosol] + L-methionine [cytosol] + phosphate [cytosol]

744. magnesium diffusion extracellular to periplasm
   magnesium [extracellular space] <=> magnesium [periplasm]

745. magnesium transport via ABC system, periplasmatic
   ATP [cytosol] + H2O [cytosol] + magnesium [periplasm] => ADP [cytosol] + H+ [cytosol] + magnesium [cytosol] + phosphate [cytosol]

746. magnesium transport in/out via permease (no H+), periplasmatic
   magnesium [cytosol] <=> magnesium [periplasm]

747. Misonidazole Glucuronide diffusion extracellular to periplasm
   Misonidazole Glucuronide [extracellular space] <=> Misonidazole Glucuronide [periplasm]

748. Glucuronate transport in via proton symport Misonidazole Glucuronide, periplasmatic
   H+ [periplasm] + Misonidazole Glucuronide [periplasm] => H+ [cytosol] + Misonidazole Glucuronide [cytosol]

749. beta-glucuronidase reaction product export Misonidazole, periplasmatic
   Misonidazole [cytosol] => Misonidazole [periplasm]

750. Misonidazole diffusion extracellular to periplasm
   Misonidazole [extracellular space] <=> Misonidazole [periplasm]

751. Menaquinone Secretion/ Uptake (Menaquinone 8), periplasmatic
   Menaquinone 8 [cytosol] <=> Menaquinone 8 [periplasm]

752. Menaquinone 8 diffusion extracellular to periplasm
   Menaquinone 8 [extracellular space] <=> Menaquinone 8 [periplasm]

753. Mn2+ diffusion extracellular to periplasm
   Mn2+ [extracellular space] <=> Mn2+ [periplasm]

754. manganese transport in via proton symport, periplasmatic
   H+ [periplasm] + Mn2+ [periplasm] => H+ [cytosol] + Mn2+ [cytosol]

755. D-Mannitol diffusion extracellular to periplasm
   D-Mannitol [extracellular space] <=> D-Mannitol [periplasm]

756. mannitol transport via PEP:Pyr PTS, periplasmatic
   D-Mannitol [periplasm] + Phosphoenolpyruvate [cytosol] => D-Mannitol 1-phosphate [cytosol] + Pyruvate [cytosol]

757. 3-(n-Morpholino)Propanesulfonic Acid diffusion extracellular to periplasm
   3-(n-Morpholino)Propanesulfonic Acid [extracellular space] <=> 3-(n-Morpholino)Propanesulfonic Acid [periplasm]

758. MOPS transport via ABC system, periplasmatic
   ATP [cytosol] + H2O [cytosol] + 3-(n-Morpholino)Propanesulfonic Acid [periplasm] => ADP [cytosol] + H+ [cytosol] + 3-(n-Morpholino)Propanesulfonic Acid [cytosol] + phosphate [cytosol]

759. Menaquinone 7 secretion, periplasmatic
   Menaquinone 7 [cytosol] => Menaquinone 7 [periplasm]

760. Menaquinone 7 diffusion extracellular to periplasm
   Menaquinone 7 [extracellular space] <=> Menaquinone 7 [periplasm]

761. Morphine 3-Glucuronide diffusion extracellular to periplasm
   Morphine 3-Glucuronide [extracellular space] <=> Morphine 3-Glucuronide [periplasm]

762. Glucuronate transport in via proton symport Morphine 3-Glucuronide, periplasmatic
   H+ [periplasm] + Morphine 3-Glucuronide [periplasm] => H+ [cytosol] + Morphine 3-Glucuronide [cytosol]

763. Morphine 6-Glucuronide diffusion extracellular to periplasm
   Morphine 6-Glucuronide [extracellular space] <=> Morphine 6-Glucuronide [periplasm]

764. Glucuronate transport in via proton symport Morphine 6-Glucuronide, periplasmatic
   H+ [periplasm] + Morphine 6-Glucuronide [periplasm] => H+ [cytosol] + Morphine 6-Glucuronide [cytosol]

765. beta-glucuronidase reaction product export Morphine, periplasmatic
   Morphine [cytosol] => Morphine [periplasm]

766. Morphine diffusion extracellular to periplasm
   Morphine [extracellular space] <=> Morphine [periplasm]

767. methanesulfonate diffusion extracellular to periplasm
   methanesulfonate [extracellular space] <=> methanesulfonate [periplasm]

768. methanesulfonate transport via ABC system (periplasm), periplasmatic
   ATP [cytosol] + H2O [cytosol] + methanesulfonate [periplasm] => ADP [cytosol] + H+ [cytosol] + methanesulfonate [cytosol] + phosphate [cytosol]

769. Transport of Thf, Extracellular , periplasmatic
   5-Methyltetrahydrofolate [cytosol] => 5-Methyltetrahydrofolate [periplasm]

770. Metronidazole Beta-D-Glucuronide diffusion extracellular to periplasm
   Metronidazole Beta-D-Glucuronide [extracellular space] <=> Metronidazole Beta-D-Glucuronide [periplasm]

771. Glucuronate transport in via proton symport Metronidazole Beta-D-Glucuronide, periplasmatic
   H+ [periplasm] + Metronidazole Beta-D-Glucuronide [periplasm] => H+ [cytosol] + Metronidazole Beta-D-Glucuronide [cytosol]

772. beta-glucuronidase reaction product export Metronidazole, periplasmatic
   Metronidazole [cytosol] => Metronidazole [periplasm]

773. Metronidazole diffusion extracellular to periplasm
   Metronidazole [extracellular space] <=> Metronidazole [periplasm]

774. Sodium diffusion extracellular to periplasm
   Sodium [extracellular space] <=> Sodium [periplasm]

775. Nicotinic acid transport by proton symport reversible, periplasmatic
   H+ [cytosol] + Nicotinate [cytosol] <=> H+ [periplasm] + Nicotinate [periplasm]

776. Nicotinate diffusion extracellular to periplasm
   Nicotinate [extracellular space] <=> Nicotinate [periplasm]

777. Sodium Proton Antiporter (H:Na Is 1:1), periplasmatic
   H+ [periplasm] + Sodium [cytosol] <=> H+ [cytosol] + Sodium [periplasm]

778. Nicotinamide transport by proton symport reversible, periplasmatic
   H+ [cytosol] + Nicotinamide [cytosol] <=> H+ [periplasm] + Nicotinamide [periplasm]

779. Nicotinamide diffusion extracellular to periplasm
   Nicotinamide [extracellular space] <=> Nicotinamide [periplasm]

780. Nitrosochloramphenicol diffusion extracellular to periplasm
   Nitrosochloramphenicol [extracellular space] <=> Nitrosochloramphenicol [periplasm]

781. Transport of Ammonium ion, periplasmatic
   Ammonium [periplasm] <=> Ammonium [cytosol]

782. Ammonium diffusion extracellular to periplasm
   Ammonium [extracellular space] <=> Ammonium [periplasm]

783. NMN diffusion extracellular to periplasm
   NMN [extracellular space] <=> NMN [periplasm]

784. NMN permease, periplasmatic
   NMN [periplasm] => NMN [cytosol]

785. Nitrite diffusion extracellular to periplasm
   Nitrite [extracellular space] <=> Nitrite [periplasm]

786. nitrite transport in via proton symport, irreversible, periplasmatic
   H+ [periplasm] + Nitrite [periplasm] => H+ [cytosol] + Nitrite [cytosol]

787. nitrate transport in via nitrite antiport, periplasmatic
   Nitrite [cytosol] + Nitrate [periplasm] => Nitrite [periplasm] + Nitrate [cytosol]

788. Nitrate diffusion extracellular to periplasm
   Nitrate [extracellular space] <=> Nitrate [periplasm]

789. nitrate transport via ABC system, periplasmatic, EC 3.6.3.26
   ATP [cytosol] + H2O [cytosol] + Nitrate [periplasm] => ADP [cytosol] + H+ [cytosol] + Nitrate [cytosol] + phosphate [cytosol]

790. Nisoldipine (M5) Glucuronide diffusion extracellular to periplasm
   Nisoldipine (M5) Glucuronide [extracellular space] <=> Nisoldipine (M5) Glucuronide [periplasm]

791. Glucuronate transport in via proton symport Nisoldipine (M5) Glucuronide, periplasmatic
   H+ [periplasm] + Nisoldipine (M5) Glucuronide [periplasm] => H+ [cytosol] + Nisoldipine (M5) Glucuronide [cytosol]

792. beta-glucuronidase reaction product export Nisoldipine (M5), periplasmatic
   Nisoldipine (M5) [cytosol] => Nisoldipine (M5) [periplasm]

793. Nisoldipine (M5) diffusion extracellular to periplasm
   Nisoldipine (M5) [extracellular space] <=> Nisoldipine (M5) [periplasm]

794. Norverapamil Glucuronide diffusion extracellular to periplasm
   Norverapamil Glucuronide [extracellular space] <=> Norverapamil Glucuronide [periplasm]

795. Glucuronate transport in via proton symport Norverapamil Glucuronide, periplasmatic
   H+ [periplasm] + Norverapamil Glucuronide [periplasm] => H+ [cytosol] + Norverapamil Glucuronide [cytosol]

796. Norverapamil diffusion extracellular to periplasm
   Norverapamil [extracellular space] <=> Norverapamil [periplasm]

797. Nitrazepam, Benzalin, Neozepam diffusion extracellular to periplasm
   Nitrazepam, Benzalin, Neozepam [extracellular space] <=> Nitrazepam, Benzalin, Neozepam [periplasm]

798. N-Hydroxylated Phenacetin Glucuronide diffusion extracellular to periplasm
   N-Hydroxylated Phenacetin Glucuronide [extracellular space] <=> N-Hydroxylated Phenacetin Glucuronide [periplasm]

799. Glucuronate transport in via proton symport N-Hydroxylated Phenacetin Glucuronide, periplasmatic
   N-Hydroxylated Phenacetin Glucuronide [periplasm] + H+ [periplasm] => N-Hydroxylated Phenacetin Glucuronide [cytosol] + H+ [cytosol]

800. beta-glucuronidase reaction product export N-Hydroxylated Phenacetin, periplasmatic
   N-Hydroxylated Phenacetin [cytosol] => N-Hydroxylated Phenacetin [periplasm]

801. N-Hydroxylated Phenacetin diffusion extracellular to periplasm
   N-Hydroxylated Phenacetin [extracellular space] <=> N-Hydroxylated Phenacetin [periplasm]

802. O2 transport in via diffusion, periplasmatic
   O2 [periplasm] => O2 [cytosol]

803. O2 diffusion extracellular to periplasm
   O2 [extracellular space] <=> O2 [periplasm]

804. octadecanoate (n-C18:0) diffusion extracellular to periplasm
   octadecanoate (n-C18:0) [extracellular space] <=> octadecanoate (n-C18:0) [periplasm]

805. Octadecanoate transport via proton symport, periplasmatic
   H+ [periplasm] + octadecanoate (n-C18:0) [periplasm] => H+ [cytosol] + octadecanoate (n-C18:0) [cytosol]

806. O-Desmethylepigalantamine Glucuronide diffusion extracellular to periplasm
   O-Desmethylepigalantamine Glucuronide [extracellular space] <=> O-Desmethylepigalantamine Glucuronide [periplasm]

807. Glucuronate transport in via proton symport O-Desmethylepigalantamine Glucuronide, periplasmatic
   H+ [periplasm] + O-Desmethylepigalantamine Glucuronide [periplasm] => H+ [cytosol] + O-Desmethylepigalantamine Glucuronide [cytosol]

808. beta-glucuronidase reaction product export O-Desmethylepigalantamine, periplasmatic
   O-Desmethylepigalantamine [cytosol] => O-Desmethylepigalantamine [periplasm]

809. O-Desmethylepigalantamine diffusion extracellular to periplasm
   O-Desmethylepigalantamine [extracellular space] <=> O-Desmethylepigalantamine [periplasm]

810. O-Desmethylgalantamine Glucuronide diffusion extracellular to periplasm
   O-Desmethylgalantamine Glucuronide [extracellular space] <=> O-Desmethylgalantamine Glucuronide [periplasm]

811. Glucuronate transport in via proton symport O-Desmethylgalantamine Glucuronide, periplasmatic
   H+ [periplasm] + O-Desmethylgalantamine Glucuronide [periplasm] => H+ [cytosol] + O-Desmethylgalantamine Glucuronide [cytosol]

812. beta-glucuronidase reaction product export O-Desmethylgalantamine, periplasmatic
   O-Desmethylgalantamine [cytosol] => O-Desmethylgalantamine [periplasm]

813. O-Desmethylgalantamine diffusion extracellular to periplasm
   O-Desmethylgalantamine [extracellular space] <=> O-Desmethylgalantamine [periplasm]

814. Etravarine Monohydroxylated Glucuronide (M7) diffusion extracellular to periplasm
   Etravarine Monohydroxylated Glucuronide (M7) [extracellular space] <=> Etravarine Monohydroxylated Glucuronide (M7) [periplasm]

815. Glucuronate transport in via proton symport Etravarine Monohydroxylated Glucuronide (M7), periplasmatic
   H+ [periplasm] + Etravarine Monohydroxylated Glucuronide (M7) [periplasm] => H+ [cytosol] + Etravarine Monohydroxylated Glucuronide (M7) [cytosol]

816. beta-glucuronidase reaction product export Etravarine Monohydroxylated (M1  M2  M3), periplasmatic
   Etravarine Monohydroxylated (M1, M2, M3) [cytosol] => Etravarine Monohydroxylated (M1, M2, M3) [periplasm]

817. Etravarine Monohydroxylated (M1, M2, M3) diffusion extracellular to periplasm
   Etravarine Monohydroxylated (M1, M2, M3) [extracellular space] <=> Etravarine Monohydroxylated (M1, M2, M3) [periplasm]

818. Phenobarbital O-Glucuronide diffusion extracellular to periplasm
   Phenobarbital O-Glucuronide [extracellular space] <=> Phenobarbital O-Glucuronide [periplasm]

819. Glucuronate transport in via proton symport Phenobarbital O-Glucuronide, periplasmatic
   H+ [periplasm] + Phenobarbital O-Glucuronide [periplasm] => H+ [cytosol] + Phenobarbital O-Glucuronide [cytosol]

820. beta-glucuronidase reaction product export P-Hydroxyphenobarbital, periplasmatic
   P-Hydroxyphenobarbital [cytosol] => P-Hydroxyphenobarbital [periplasm]

821. P-Hydroxyphenobarbital diffusion extracellular to periplasm
   P-Hydroxyphenobarbital [extracellular space] <=> P-Hydroxyphenobarbital [periplasm]

822. phenylacetate diffusion extracellular to periplasm
   phenylacetate [extracellular space] <=> phenylacetate [periplasm]

823. phenylacetate transport in via proton symporter, periplasmatic
   H+ [periplasm] + phenylacetate [periplasm] <=> H+ [cytosol] + phenylacetate [cytosol]

824. Lead diffusion extracellular to periplasm
   Lead [extracellular space] <=> Lead [periplasm]

825. Lead (Pb+2) ABC transporter, periplasmatic
   ATP [cytosol] + H2O [cytosol] + Lead [cytosol] => ADP [cytosol] + H+ [cytosol] + Lead [periplasm] + phosphate [cytosol]

826. p-Cresol diffusion extracellular to periplasm
   p-Cresol [extracellular space] <=> p-Cresol [periplasm]

827. p-cresol transport via proton symport, periplasmatic
   H+ [periplasm] + p-Cresol [periplasm] <=> H+ [cytosol] + p-Cresol [cytosol]

828. Protoheme diffusion extracellular to periplasm
   Protoheme [extracellular space] <=> Protoheme [periplasm]

829. Heme transport via ABC system, periplasmatic
   ATP [cytosol] + H2O [cytosol] + Protoheme [periplasm] => ADP [cytosol] + H+ [cytosol] + Protoheme [cytosol] + phosphate [cytosol]

830. L-phenylalanine diffusion extracellular to periplasm
   L-phenylalanine [extracellular space] <=> L-phenylalanine [periplasm]

831. L-phenylalanine transport via proton symport, periplasmatic
   H+ [periplasm] + L-phenylalanine [periplasm] => H+ [cytosol] + L-phenylalanine [cytosol]

832. Transport of L-Phenylalanine  via Diffusion, periplasmatic
   L-phenylalanine [periplasm] <=> L-phenylalanine [cytosol]

833. 3-(3-Hydroxyphenyl)Propionate Glucuronide diffusion extracellular to periplasm
   3-(3-Hydroxyphenyl)Propionate Glucuronide [extracellular space] <=> 3-(3-Hydroxyphenyl)Propionate Glucuronide [periplasm]

834. Glucuronate transport in via proton symport 3-(3-Hydroxyphenyl)Propionate Glucuronide, periplasmatic
   H+ [periplasm] + 3-(3-Hydroxyphenyl)Propionate Glucuronide [periplasm] => H+ [cytosol] + 3-(3-Hydroxyphenyl)Propionate Glucuronide [cytosol]

835. beta-glucuronidase reaction product export 3-(3-hydroxyphenyl)propionate, periplasmatic
   p-hydroxyphenylpropionic acid [cytosol] => p-hydroxyphenylpropionic acid [periplasm]

836. p-hydroxyphenylpropionic acid diffusion extracellular to periplasm
   p-hydroxyphenylpropionic acid [extracellular space] <=> p-hydroxyphenylpropionic acid [periplasm]

837. Phenacetin Glucuronide diffusion extracellular to periplasm
   Phenacetin Glucuronide [extracellular space] <=> Phenacetin Glucuronide [periplasm]

838. Glucuronate transport in via proton symport Phenacetin Glucuronide, periplasmatic
   H+ [periplasm] + Phenacetin Glucuronide [periplasm] => H+ [cytosol] + Phenacetin Glucuronide [cytosol]

839. Pimelate diffusion extracellular to periplasm
   Pimelate [extracellular space] <=> Pimelate [periplasm]

840. pimelate transport via diffusion, reversible, periplasmatic
   Pimelate [periplasm] <=> Pimelate [cytosol]

841. phosphate transport via ABC system, periplasmatic
   ATP [cytosol] + H2O [cytosol] + phosphate [periplasm] => ADP [cytosol] + H+ [cytosol] + 2 phosphate [cytosol]

842. PIt6b irreversible, periplasmatic
   H+ [periplasm] + phosphate [periplasm] => H+ [cytosol] + phosphate [cytosol]

843. PIt7ir, periplasmatic
   3 Sodium [periplasm] + phosphate [periplasm] => 3 Sodium [cytosol] + phosphate [cytosol]

844. hydrogenphosphate diffusion extracellular to periplasm
   phosphate [extracellular space] <=> phosphate [periplasm]

845. (R)-Pantothenate diffusion extracellular to periplasm
   (R)-Pantothenate [extracellular space] <=> (R)-Pantothenate [periplasm]

846. Pantothenate sodium symporter, periplasmatic
   Sodium [periplasm] + (R)-Pantothenate [periplasm] => Sodium [cytosol] + (R)-Pantothenate [cytosol]

847. Propionate transport via proton symport reversible, periplasmatic
   H+ [cytosol] + Propionate [cytosol] <=> H+ [periplasm] + Propionate [periplasm]

848. propionate diffusion extracellular to periplasm
   Propionate [extracellular space] <=> Propionate [periplasm]

849. Diphosphate export via proton symport, periplasmatic
   H+ [cytosol] + Diphosphate [cytosol] => H+ [periplasm] + Diphosphate [periplasm]

850. Diphosphate diffusion extracellular to periplasm
   Diphosphate [extracellular space] <=> Diphosphate [periplasm]

851. Phenylpropanoate diffusion extracellular to periplasm
   Phenylpropanoate [extracellular space] <=> Phenylpropanoate [periplasm]

852. 3-phenylpropionate transport via proton symport, reversible, periplasmatic
   H+ [periplasm] + Phenylpropanoate [periplasm] <=> H+ [cytosol] + Phenylpropanoate [cytosol]

853. Probenecid Acyl Beta-D-Glucuronide diffusion extracellular to periplasm
   Probenecid Acyl Beta-D-Glucuronide [extracellular space] <=> Probenecid Acyl Beta-D-Glucuronide [periplasm]

854. Glucuronate transport in via proton symport Probenecid Acyl Beta-D-Glucuronide, periplasmatic
   H+ [periplasm] + Probenecid Acyl Beta-D-Glucuronide [periplasm] => H+ [cytosol] + Probenecid Acyl Beta-D-Glucuronide [cytosol]

855. beta-glucuronidase reaction product export Probenecid, periplasmatic
   Probenecid [cytosol] => Probenecid [periplasm]

856. Probenecid diffusion extracellular to periplasm
   Probenecid [extracellular space] <=> Probenecid [periplasm]

857. Prontosil Glucuronide diffusion extracellular to periplasm
   Prontosil Glucuronide [extracellular space] <=> Prontosil Glucuronide [periplasm]

858. Glucuronate transport in via proton symport Prontosil Glucuronide, periplasmatic
   H+ [periplasm] + Prontosil Glucuronide [periplasm] => H+ [cytosol] + Prontosil Glucuronide [cytosol]

859. beta-glucuronidase reaction product export Prontosil, periplasmatic
   Prontosil [cytosol] => Prontosil [periplasm]

860. Prontosil diffusion extracellular to periplasm
   Prontosil [extracellular space] <=> Prontosil [periplasm]

861. Propranolol Glucuronide diffusion extracellular to periplasm
   Propranolol Glucuronide [extracellular space] <=> Propranolol Glucuronide [periplasm]

862. Glucuronate transport in via proton symport Propranolol Glucuronide, periplasmatic
   H+ [periplasm] + Propranolol Glucuronide [periplasm] => H+ [cytosol] + Propranolol Glucuronide [cytosol]

863. beta-glucuronidase reaction product export Propranolol, periplasmatic
   Propranolol [cytosol] => Propranolol [periplasm]

864. Propranolol diffusion extracellular to periplasm
   Propranolol [extracellular space] <=> Propranolol [periplasm]

865. L-proline diffusion extracellular to periplasm
   L-proline [extracellular space] <=> L-proline [periplasm]

866. Transport of Proline via Pat4, periplasmatic
   L-proline [periplasm] <=> L-proline [cytosol]

867. L-proline transport via ABC system, periplasmatic
   ATP [cytosol] + H2O [cytosol] + L-proline [periplasm] => ADP [cytosol] + H+ [cytosol] + phosphate [cytosol] + L-proline [cytosol]

868. L proline transport in via proton symport, periplasmatic
   H+ [periplasm] + L-proline [periplasm] => H+ [cytosol] + L-proline [cytosol]

869. Na+/Proline-L Symporter, periplasmatic
   Sodium [periplasm] + L-proline [periplasm] => Sodium [cytosol] + L-proline [cytosol]

870. Paroxetine Mii Glucuronide diffusion extracellular to periplasm
   Paroxetine Mii Glucuronide [extracellular space] <=> Paroxetine Mii Glucuronide [periplasm]

871. Glucuronate transport in via proton symport Paroxetine Mii Glucuronide, periplasmatic
   H+ [periplasm] + Paroxetine Mii Glucuronide [periplasm] => H+ [cytosol] + Paroxetine Mii Glucuronide [cytosol]

872. beta-glucuronidase reaction product export Paroxetine Mii, periplasmatic
   Paroxetine Mii [cytosol] => Paroxetine Mii [periplasm]

873. Paroxetine Mii diffusion extracellular to periplasm
   Paroxetine Mii [extracellular space] <=> Paroxetine Mii [periplasm]

874. Paroxetine Mi Glucuronide diffusion extracellular to periplasm
   Paroxetine Mi Glucuronide [extracellular space] <=> Paroxetine Mi Glucuronide [periplasm]

875. Glucuronate transport in via proton symport Paroxetine Mi Glucuronide, periplasmatic
   H+ [periplasm] + Paroxetine Mi Glucuronide [periplasm] => H+ [cytosol] + Paroxetine Mi Glucuronide [cytosol]

876. beta-glucuronidase reaction product export Paroxetine Mi, periplasmatic
   Paroxetine Mi [cytosol] => Paroxetine Mi [periplasm]

877. Paroxetine Mi diffusion extracellular to periplasm
   Paroxetine Mi [extracellular space] <=> Paroxetine Mi [periplasm]

878. pitavastatin-glucuronide diffusion extracellular to periplasm
   pitavastatin-glucuronide [extracellular space] <=> pitavastatin-glucuronide [periplasm]

879. Glucuronate transport in via proton symport pitavastatin-glucuronide, periplasmatic
   H+ [periplasm] + pitavastatin-glucuronide [periplasm] => H+ [cytosol] + pitavastatin-glucuronide [cytosol]

880. beta-glucuronidase reaction product export pitavastatin, periplasmatic
   pitavastatin [cytosol] => pitavastatin [periplasm]

881. pitavastatin diffusion extracellular to periplasm
   pitavastatin [extracellular space] <=> pitavastatin [periplasm]

882. pravastatin glucuronide diffusion extracellular to periplasm
   pravastatin glucuronide [extracellular space] <=> pravastatin glucuronide [periplasm]

883. Glucuronate transport in via proton symport pravastatin glucuronide, periplasmatic
   H+ [periplasm] + pravastatin glucuronide [periplasm] => H+ [cytosol] + pravastatin glucuronide [cytosol]

884. beta-glucuronidase reaction product export pravastatin, periplasmatic
   pravastatin [cytosol] => pravastatin [periplasm]

885. pravastatin diffusion extracellular to periplasm
   pravastatin [extracellular space] <=> pravastatin [periplasm]

886. Pyridoxamine diffusion extracellular to periplasm
   Pyridoxamine [extracellular space] <=> Pyridoxamine [periplasm]

887. Pyridoxamine transport via ECF transporter, periplasmatic
   ATP [cytosol] + H2O [cytosol] + Pyridoxamine [periplasm] => ADP [cytosol] + H+ [cytosol] + phosphate [cytosol] + Pyridoxamine [cytosol]

888. Pyridoxine diffusion extracellular to periplasm
   Pyridoxine [extracellular space] <=> Pyridoxine [periplasm]

889. Pyridoxine transport via ECF transporter, periplasmatic
   ATP [cytosol] + H2O [cytosol] + Pyridoxine [periplasm] => ADP [cytosol] + H+ [cytosol] + phosphate [cytosol] + Pyridoxine [cytosol]

890. Pyridoxal diffusion extracellular to periplasm
   Pyridoxal [extracellular space] <=> Pyridoxal [periplasm]

891. Pyridoxal transport via ECF transporter, periplasmatic
   ATP [cytosol] + H2O [cytosol] + Pyridoxal [periplasm] => ADP [cytosol] + H+ [cytosol] + phosphate [cytosol] + Pyridoxal [cytosol]

892. Lactam N-Glucuronide Of R406 diffusion extracellular to periplasm
   Lactam N-Glucuronide Of R406 [extracellular space] <=> Lactam N-Glucuronide Of R406 [periplasm]

893. Glucuronate transport in via proton symport Lactam N-Glucuronide Of R406, periplasmatic
   H+ [periplasm] + Lactam N-Glucuronide Of R406 [periplasm] => H+ [cytosol] + Lactam N-Glucuronide Of R406 [cytosol]

894. beta-glucuronidase reaction product export R406, periplasmatic
   R406 [cytosol] => R406 [periplasm]

895. R406 diffusion extracellular to periplasm
   R406 [extracellular space] <=> R406 [periplasm]

896. Glucuronide R529 diffusion extracellular to periplasm
   Glucuronide R529 [extracellular space] <=> Glucuronide R529 [periplasm]

897. Glucuronate transport in via proton symport Glucuronide R529, periplasmatic
   H+ [periplasm] + Glucuronide R529 [periplasm] => H+ [cytosol] + Glucuronide R529 [cytosol]

898. beta-glucuronidase reaction product export R529, periplasmatic
   R529 [cytosol] => R529 [periplasm]

899. R529 diffusion extracellular to periplasm
   R529 [extracellular space] <=> R529 [periplasm]

900. R788 (Fostamatinib) diffusion extracellular to periplasm
   R788 (Fostamatinib) [extracellular space] <=> R788 (Fostamatinib) [periplasm]

901. regorafenib-N-?î?Ö-glucuronide diffusion extracellular to periplasm
   regorafenib-N-ß-glucuronide [extracellular space] <=> regorafenib-N-ß-glucuronide [periplasm]

902. Glucuronate transport in via proton symport regorafenib-glucuronide, periplasmatic
   H+ [periplasm] + regorafenib-N-ß-glucuronide [periplasm] => H+ [cytosol] + regorafenib-N-ß-glucuronide [cytosol]

903. beta-glucuronidase reaction product export regorafenib, periplasmatic
   Regorafenib [cytosol] => Regorafenib [periplasm]

904. Regorafenib diffusion extracellular to periplasm
   Regorafenib [extracellular space] <=> Regorafenib [periplasm]

905. Repaglinide Acyl-Beta-D-Glucuronide diffusion extracellular to periplasm
   Repaglinide Acyl-Beta-D-Glucuronide [extracellular space] <=> Repaglinide Acyl-Beta-D-Glucuronide [periplasm]

906. Glucuronate transport in via proton symport Repaglinide Acyl-Beta-D-Glucuronide, periplasmatic
   H+ [periplasm] + Repaglinide Acyl-Beta-D-Glucuronide [periplasm] => H+ [cytosol] + Repaglinide Acyl-Beta-D-Glucuronide [cytosol]

907. beta-glucuronidase reaction product export Repaglinide, periplasmatic
   Repaglinide [cytosol] => Repaglinide [periplasm]

908. Repaglinide diffusion extracellular to periplasm
   Repaglinide [extracellular space] <=> Repaglinide [periplasm]

909. Riboflavin diffusion extracellular to periplasm
   Riboflavin [extracellular space] <=> Riboflavin [periplasm]

910. riboflavin transport in via proton symport reversible, periplasmatic
   H+ [periplasm] + Riboflavin [periplasm] <=> H+ [cytosol] + Riboflavin [cytosol]

911. D-ribose diffusion extracellular to periplasm
   D-ribose [extracellular space] <=> D-ribose [periplasm]

912. D-ribose transport via ABC system, periplasmatic, EC 3.6.3.17
   ATP [cytosol] + H2O [cytosol] + D-ribose [periplasm] => ADP [cytosol] + H+ [cytosol] + phosphate [cytosol] + D-ribose [cytosol]

913. D-ribose transport out via ABC system, periplasmatic
   ATP [cytosol] + H2O [cytosol] + D-ribose [cytosol] => ADP [cytosol] + H+ [cytosol] + phosphate [cytosol] + D-ribose [periplasm]

914. L-Rhamnose diffusion extracellular to periplasm
   L-Rhamnose [extracellular space] <=> L-Rhamnose [periplasm]

915. L-rhamnose transport via proton symport, periplasmatic
   H+ [periplasm] + L-Rhamnose [periplasm] <=> H+ [cytosol] + L-Rhamnose [cytosol]